# Cardiolipin Biosynthesis CL(16:0/16:0/20:5(5Z,8Z,11Z,14Z,17Z)/16:1(9Z)) (SMP0223434)

Organism: Homo sapiens
Category: Metabolic

## Description
Cardiolipin (CL) is an important component of the inner mitochondrial membrane where it constitutes about 20% of the total lipid composition. It is essential for the optimal function of numerous enzymes that are involved in mitochondrial energy metabolism (Wikipedia). Cardiolipin biosynthesis occurs mainly in the mitochondria, but there also exists an alternative synthesis route for CDP-diacylglycerol that takes place in the endoplasmic reticulum. This second route may supplement this pathway. All membrane-localized enzymes are coloured dark green in the image. First, dihydroxyacetone phosphate (or glycerone phosphate) from glycolysis is used by the cytosolic enzyme glycerol-3-phosphate dehydrogenase [NAD(+)] to synthesize sn-glycerol 3-phosphate. Second, the mitochondrial outer membrane enzyme glycerol-3-phosphate acyltransferase esterifies an acyl-group to the sn-1 position of sn-glycerol 3-phosphate to form 1-acyl-sn-glycerol 3-phosphate (lysophosphatidic acid or LPA). Third, the enzyme 1-acyl-sn-glycerol-3-phosphate acyltransferase converts LPA into phosphatidic acid (PA or 1,2-diacyl-sn-glycerol 3-phosphate) by esterifying an acyl-group to the sn-2 position of the glycerol backbone. PA is then transferred to the inner mitochondrial membrane to continue cardiolipin synthesis. Fourth, magnesium-dependent phosphatidate cytidylyltransferase catalyzes the conversion of PA into CDP-diacylglycerol. Fifth, CDP-diacylglycerol--glycerol-3-phosphate 3-phosphatidyltransferase synthesizes phosphatidylglycerophosphate (PGP). Sixth, phosphatidylglycerophosphatase and protein-tyrosine phosphatase dephosphorylates PGP to form phosphatidylglycerol (PG). Last, cardiolipin synthase catalyzes the synthesis of cardiolipin by transferring a phosphatidyl group from a second CDP-diacylglycerol to PG. It requires a divalent metal cation cofactor.

## Proteins
Glycerol-3-phosphate dehydrogenase [NAD(+)], cytoplasmic (GPD1, P21695); 1-Acyl-sn-glycerol-3-phosphate acyltransferase epsilon (AGPAT5, Q9NUQ2); Phosphatidate cytidylyltransferase 2 (CDS2, O95674); CDP-diacylglycerol--glycerol-3-phosphate 3-phosphatidyltransferase, mitochondrial (PGS1, Q32NB8); Phosphatidylglycerophosphatase and protein-tyrosine phosphatase 1 (PTPMT1, Q8WUK0); Cardiolipin synthase (CRLS1, Q9UJA2); Glycerol-3-phosphate acyltransferase

## Genes in the diagram
GPAM

## Metabolites
CDP-DG(14:0/14:0); CDP-DG(16:0/14:0); Coenzyme A; Cytidine monophosphate; Cytidine triphosphate; Dihydroxyacetone phosphate; Glycerol 3-phosphate; Hydrogen Ion; LysoPA(16:0/0:0); NAD; NADH; Oleoyl-CoA; PA(16:0/14:0); PG(16:0/16:0); PGP(16:0/14:0); Phosphate; Pyrophosphate; Tetradecanoyl-CoA ; Water

## Reactions among these elements
1. Dihydroxyacetone phosphate + NADH => Glycerol 3-phosphate + NAD; enzyme: Glycerol-3-phosphate dehydrogenase [NAD(+)], cytoplasmic (GPD1)

## References
PMID 16678169, PMID 21173190, PMID 22409430, PMID 16460752, PMID 24549054, PMID 7772607, PMID 14702039, PMID 17974005